One subsystem of SRR9275130.asm1 (Gibbons-Lab/2021_microbiome_course_data), a genome-scale metabolic model of an organism or community that the file does not name: 22 reactions and 27 genes.
The model file names no subsystems; reactions are grouped by the subsystem or pathway that their identifiers have in BiGG, VMH, KEGG or MetaCyc, so a group may be only a fragment of its pathway.

1. 3-deoxy-D-arabino-heptulosonate 7-phosphate synthetase, EC 2.5.1.54
   D-Erythrose 4-phosphate + H2O + Phosphoenolpyruvate -> 2-Dehydro-3-deoxy-D-arabino-heptonate 7-phosphate + Phosphate  (cytosol)
   Genes: k141_10_58

2. 3-dehydroquinate synthase, EC 4.2.3.4
   2-Dehydro-3-deoxy-D-arabino-heptonate 7-phosphate -> 3-Dehydroquinate + Phosphate  (cytosol)
   Genes: k141_222_41 or k141_321_40

3. 3-dehydroquinate dehydratase, irreversible, EC 4.2.1.10
   3-Dehydroquinate -> 3-Dehydroshikimate + H2O  (cytosol)
   Genes: k141_117_31 or k141_190_10 or k141_321_40

4. Shikimate dehydrogenase, EC 1.1.1.25, 1.1.1.282
   3-Dehydroshikimate + H+ + NADPH <-> NADP+ + Shikimate  (cytosol)
   Genes: k141_318_30 or k141_321_40

5. Shikimate kinase, EC 2.7.1.71
   ATP + Shikimate -> ADP + H+ + Shikimate 5-phosphate  (cytosol)
   Genes: k141_17_12 or k141_222_41 or k141_321_40

6. 3-phosphoshikimate 1-carboxyvinyltransferase, EC 2.5.1.19
   Phosphoenolpyruvate + Shikimate 5-phosphate <-> 5-O-(1-Carboxyvinyl)-3-phosphoshikimate + Phosphate  (cytosol)
   Genes: k141_321_40

7. Chorismate synthase, EC 4.2.3.5
   5-O-(1-Carboxyvinyl)-3-phosphoshikimate -> Chorismate + Phosphate  (cytosol)
   Genes: k141_318_26

8. Anthranilate synthase, EC 4.1.3.27
   Chorismate + L-Glutamine -> Anthranilate + L-Glutamate + H+ + Pyruvate  (cytosol)
   Genes: k141_126_13 or k141_126_14 or k141_126_15 or (k141_126_13 and k141_126_15) or (k141_126_14 and k141_126_15)

9. Anthranilate phosphoribosyltransferase, EC 2.4.2.18
   Anthranilate + 5-Phospho-alpha-D-ribose 1-diphosphate -> Diphosphate + N-(5-Phospho-D-ribosyl)anthranilate  (cytosol)
   Genes: k141_126_13 or k141_126_14 or k141_126_15

10. Phosphoribosylanthranilate isomerase (irreversible), EC 5.3.1.24
   N-(5-Phospho-D-ribosyl)anthranilate -> 1-(2-Carboxyphenylamino)-1-deoxy-D-ribulose 5-phosphate  (cytosol)
   Genes: k141_126_11 or k141_126_12 or k141_168_8

11. Indole-3-glycerol-phosphate synthase, EC 4.1.1.48
   1-(2-Carboxyphenylamino)-1-deoxy-D-ribulose 5-phosphate + H+ -> C'-(3-Indolyl)-glycerol 3-phosphate + CO2 + H2O  (cytosol)
   Genes: k141_126_12 or k141_126_14

12. Tryptophan synthase (indoleglycerol phosphate), EC 4.2.1.20
   C'-(3-Indolyl)-glycerol 3-phosphate + L-Serine -> Glyceraldehyde 3-phosphate + H2O + L-Tryptophan  (cytosol)
   Genes: k141_126_10 or k141_126_16 or (k141_126_10 and k141_126_16) or (k141_126_10 and k141_194_18) or (k141_126_10 and k141_126_16 and k141_194_18)

13. Tryptophan synthase (indoleglycerol phosphate), EC 4.1.2.8, 4.2.1.20
   C'-(3-Indolyl)-glycerol 3-phosphate -> Glyceraldehyde 3-phosphate + Indole  (cytosol)
   Genes: k141_126_10 or k141_126_16 or (k141_126_10 and k141_126_16)

14. Tryptophan synthase (indole), EC 4.2.1.122, 4.2.1.20
   Indole + L-Serine -> H2O + L-Tryptophan  (cytosol)
   Genes: k141_126_16 or k141_194_18 or (k141_126_10 and k141_126_16)

15. Phenylalanine transaminase, EC 2.6.1.1, 2.6.1.5, 2.6.1.57, 2.6.1.9
   2-Oxoglutarate + L-Phenylalanine <-> L-Glutamate + Phenylpyruvate  (cytosol)
   Genes: k141_10_59 or k141_117_21 or k141_168_21 or k141_315_1 or k141_46_174 or (k141_117_21 and k141_304_29)

16. Tyrosine transaminase, EC 2.6.1.1, 2.6.1.5, 2.6.1.57, 2.6.1.9
   2-Oxoglutarate + L-Tyrosine <-> 3-(4-Hydroxyphenyl)pyruvate + L-Glutamate  (cytosol)
   Genes: k141_10_59 or k141_117_21 or k141_168_21 or k141_315_1 or k141_46_174 or (k141_117_21 and k141_304_29)

17. Tyrosine transaminase  irreversible, EC 2.6.1.1, 2.6.1.5, 2.6.1.57, 2.6.1.9
   3-(4-Hydroxyphenyl)pyruvate + L-Glutamate -> 2-Oxoglutarate + L-Tyrosine  (cytosol)
   Genes: k141_315_1 or k141_46_174

18. Chorismate mutase, EC 5.4.99.5
   Chorismate -> Prephenate  (cytosol)
   Genes: k141_10_57 or k141_10_58 or k141_10_60

19. Prephenate dehydrogenase, EC 1.3.1.12
   NAD+ + Prephenate -> 3-(4-Hydroxyphenyl)pyruvate + CO2 + NADH  (cytosol)
   Genes: k141_10_57 or k141_10_58

20. Prephenate dehydratase, EC 4.2.1.51, 4.2.1.91
   H+ + Prephenate -> CO2 + H2O + Phenylpyruvate  (cytosol)
   Genes: k141_10_60

21. Indole 3 pyruvate decarboxylase, EC 4.1.1.43, 4.1.1.74
   H+ + Indolepyruvate <-> CO2 + Indole 3 acetaldehyde  (cytosol)

22. Aldehyde dehydrogenase  indole 3 acetaldehyde  NADP, EC 1.2.1.5
   H2O + Indole 3 acetaldehyde + NADP+ -> 2 H+ + Indole 3 acetate + NADPH  (cytosol)
   Genes: k141_218_44 or k141_262_57

Subsystem: Tyrosine, Tryptophan, and Phenylalanine Metabolism